Bacillus subtilis subsp. subtilis str. 168 SEED model (ModelSEED/ProjectNotebooks): Proline Synthesis
Organism: Bacillus subtilis subsp. subtilis str. 168
4 reactions and 7 genes.

1. ATP:L-glutamate 5-phosphotransferase (rxn00179), EC 2.7.2.11
   ATP + L-Glutamate + H+ ⇌ ADP + L-Glutamyl 5-phosphate  (cytosol)
   Genes: (peg.1314) or (peg.1851)

2. L-Glutamate-5-semialdehyde:NADP+ 5-oxidoreductase (phosphorylationg) (rxn02373), EC 1.2.1.41
   NADPH + L-Glutamyl 5-phosphate → NADP + Phosphate + L-Glutamate5-semialdehyde  (cytosol)
   Genes: peg.1315

3. L-Proline:NAD+ 5-oxidoreductase (rxn00929), EC 1.5.1.2
   NAD + L-Proline ⇌ NADH + H+ + 1-Pyrroline-5-carboxylate  (cytosol)
   Genes: (peg.1293) or (peg.1852) or (peg.2385)

4. L-Proline:NADP+ 5-oxidoreductase (rxn00931), EC 1.5.1.2
   NADP + L-Proline ⇌ NADPH + H+ + 1-Pyrroline-5-carboxylate  (cytosol)
   Genes: (peg.1293) or (peg.1852) or (peg.2385) or (peg.2563)

Genes: peg.1314, peg.1851, peg.1293, peg.1852, peg.2385, peg.2563, peg.1315